One subsystem of gapfilled_cpd11462_c0 (C-CoMP-STC/GEM-mit1002), a genome-scale metabolic model of an organism or community that the file does not name: 4 reactions and 2 genes.
The model file names no subsystems; reactions are grouped by the subsystem or pathway that their identifiers have in BiGG, VMH, KEGG or MetaCyc, so a group may be only a fragment of its pathway.

reaction | equation | compartment | EC | gene rule | PMID
Homogentisate:oxygen 1,2-oxidoreductase (decyclizing) | O2 + Homogentisate => H+ + 4-Maleylacetoacetate | cytosol | 1.13.11.5 | 1491 | -
4-Maleylacetoacetate cis-trans-isomerase | 4-Maleylacetoacetate <=> Fumarylacetoacetate | cytosol | 5.2.1.2 | - | -
4-fumarylacetoacetate fumarylhydrolase | H+ + Fumarate + Acetoacetate <=> H2O + Fumarylacetoacetate | cytosol | 3.7.1.2 | 1117 | -
4-hydroxyphenylpyruvate carboxy-lyase | H+ + p-hydroxyphenylpyruvate => CO2 + 4-Hydroxyphenylacetaldehyde | cytosol | 4.1.1.80 | - | -

Subsystem: Tyrosine metabolism